# Cardiolipin Biosynthesis CL(18:1(9Z)/18:1(11Z)/18:3(6Z,9Z,12Z)/18:3(9Z,12Z,15Z)) (SMP0081590, PW082606)

Organism: Arabidopsis thaliana
Category: Metabolite Pathway / Metabolic

## Description
Cardiolipin (CL) is an important component of the inner mitochondrial membrane, and it is essential for the optimal function of numerous enzymes that are involved in mitochondrial energy metabolism (Wikipedia). Cardiolipin biosynthesis occurs mainly in the mitochondria. All membrane-localized enzymes are coloured dark green in the image. First, dihydroxyacetone phosphate (or glycerone phosphate) from glycolysis is used by the chloroplastic enzyme glycerol-3-phosphate dehydrogenase [NAD(+)] to synthesize sn-glycerol 3-phosphate. Second, the mitochondrial enzyme glycerol-3-phosphate acyltransferase esterifies an acyl-group to the sn-1 position of sn-glycerol 3-phosphate to form 1-acyl-sn-glycerol 3-phosphate (lysophosphatidic acid or LPA). Third, the enzyme 1-acyl-sn-glycerol-3-phosphate acyltransferase converts LPA into phosphatidic acid (PA or 1,2-diacyl-sn-glycerol 3-phosphate) by esterifying an acyl-group to the sn-2 position of the glycerol backbone. PA is then transferred to the inner mitochondrial membrane to continue cardiolipin synthesis. Fourth, magnesium-dependent phosphatidate cytidylyltransferase catalyzes the conversion of PA into CDP-diacylglycerol. Fifth, CDP-diacylglycerol--glycerol-3-phosphate 3-phosphatidyltransferase synthesizes phosphatidylglycerophosphate (PGP). Sixth, phosphatidylglycerophosphatase and protein-tyrosine phosphatase dephosphorylates PGP to form phosphatidylglycerol (PG). Last, cardiolipin synthase catalyzes the synthesis of cardiolipin by transferring a phosphatidyl group from a second CDP-diacylglycerol to PG. It requires a divalent metal cation cofactor.

## Steps
1. NADH + Dihydroxyacetone phosphate + Hydrogen Ion => NAD + Glycerol 3-phosphate; catalysed by Glycerol-3-phosphate dehydrogenase [NAD(+)], chloroplastic (DHAPRD)
2. Oleoyl-CoA + Glycerol 3-phosphate => Coenzyme A + LPA(18:1(9Z)/0:0); catalysed by glycerol-3-phosphate acyltransferase 1 (GPAT1)
3. LPA(18:1(9Z)/0:0) + cis-Vaccenoyl-CoA => Coenzyme A + PA(18:1(9Z)/18:1(11Z)); catalysed by 1-acyl-sn-glycerol-3-phosphate acyltransferase 3 (LPAT3)
4. Transport: PA(18:1(9Z)/18:1(11Z)) [Mitochondrial Outer Membrane] => PA(18:1(9Z)/18:1(11Z)) [Mitochondrial Inner Membrane]
5. Cytidine triphosphate + PA(18:1(9Z)/18:1(11Z)) => CDP-DG(18:1(9Z)/18:1(11Z)) + Pyrophosphate; catalysed by Phosphatidate cytidylyltransferase 1 (CDS1); EC 2.7.7.41
6. CDP-DG(18:1(9Z)/18:1(11Z)) + Glycerol 3-phosphate => Cytidine monophosphate + PGP(18:1(9Z)/18:1(11Z)); catalysed by CDP-diacylglycerol--glycerol-3-phosphate 3-phosphatidyltransferase 1, chloroplastic (PGP1); EC 2.7.8.5
7. Water + PGP(18:1(9Z)/18:1(11Z)) => PG(18:1(9Z)/18:1(11Z)) + Phosphate; catalysed by Putative dual specificity protein phosphatase DSP8 (AT2G35680)
8. CDP-DG(18:3(6Z,9Z,12Z)/18:3(9Z,12Z,15Z)) + PG(18:1(9Z)/18:1(11Z)) => Cytidine monophosphate + CL(18:1(9Z)/18:1(11Z)/18:3(6Z,9Z,12Z)/18:3(9Z,12Z,15Z)); catalysed by Cardiolipin synthase (CMP-forming), mitochondrial (CLS)

## Linked pathways
Glycolysis via Dihydroxyacetone phosphate

## Proteins
Cardiolipin synthase (CMP-forming), mitochondrial (CLS, Q93YW7); Phosphatidate cytidylyltransferase 1 (CDS1, O04928); 1-acyl-sn-glycerol-3-phosphate acyltransferase 3 (LPAT3, Q9SYC8); Putative dual specificity protein phosphatase DSP8 (AT2G35680, Q9ZQP1); glycerol-3-phosphate acyltransferase 1 (GPAT1, Q9SHJ5); CDP-diacylglycerol--glycerol-3-phosphate 3-phosphatidyltransferase 1, chloroplastic (PGP1, O80952); Glycerol-3-phosphate dehydrogenase [NAD(+)] 1, chloroplastic (DHAPRD, Q9SCX9)

## Metabolites
CDP-DG(18:1(9Z)/18:1(11Z)); CDP-DG(18:3(6Z,9Z,12Z)/18:3(9Z,12Z,15Z)); CL(18:1(9Z)/18:1(11Z)/18:3(6Z,9Z,12Z)/18:3(9Z,12Z,15Z)); Coenzyme A; Cytidine monophosphate; Cytidine triphosphate; Dihydroxyacetone phosphate; Glycerol 3-phosphate; Hydrogen Ion; LPA(18:1(9Z)/0:0); NAD; NADH; Oleoyl-CoA; PA(18:1(9Z)/18:1(11Z)); PG(18:1(9Z)/18:1(11Z)); PGP(18:1(9Z)/18:1(11Z)); Phosphate; Pyrophosphate; Water; cis-Vaccenoyl-CoA

## References
PMID 22409430, PMID 22303259, PMID 9628582, PMID 27862469, PMID 14593172, PMID 12897259, PMID 11130712, PMID 14993207, PMID 9085581, PMID 12068104, PMID 10617197